Valine, leucine and isoleucine degradation in Mycobacterium sp. (strain JLS)
Subsystem of Path2Models BMID000000141250, a genome-scale metabolic model of Mycobacterium sp. (strain JLS). It holds 33 reactions and 90 genes.
The model assigns no subsystems; reactions are grouped by the KEGG pathway of their KEGG reaction, so a group may be only a fragment of its pathway. Arrows are two-way because the pipeline did not curate directions.

- acetoacetate + succinyl-CoA(5-) ⇌ acetoacetyl-CoA(4-) + succinate(2-) in the intracellular. succinyl-CoA:acetoacetate CoA-transferase (EC 2.8.3.5), encoded by Mjls_1402 or Mjls_1403.
- CoA + acetoacetyl-CoA(4-) ⇌ 2 acetyl-CoA(4-) in the intracellular. Acetyl-CoA:acetyl-CoA C-acetyltransferase (EC 2.3.1.16, 2.3.1.9), encoded by Mjls_0231 or Mjls_1739 or Mjls_1750 or Mjls_2819 or Mjls_3119 or Mjls_3235 or Mjls_3800 or Mjls_3850 or Mjls_4110 or Mjls_4383 or Mjls_4705 or Mjls_4876 or Mjls_5018 or Mjls_5063 or Mjls_5075.
- acetoacetate + acetyl-CoA(4-) ⇌ (3S)-3-hydroxy-3-methylglutaryl-CoA(5-) in the intracellular. (S)-3-hydroxy-3-methylglutaryl-CoA acetoacetate-lyase (acetyl-CoA-forming) (EC 4.1.3.4), encoded by Mjls_1558 or MetaCyc_GHV3_1565_MONOMER.
- CoA + 2-methylacetoacetyl-CoA(4-) ⇌ acetyl-CoA(4-) + propionyl-CoA(4-) in the intracellular. acetyl-CoA:propanoyl-CoA 2-C-acetyltransferase (EC 2.3.1.16, 2.3.1.9), encoded by Mjls_2356 or Mjls_3753 or Mjls_4310.
- H(+) + (S)-methylmalonyl-CoA(5-) + ADP + phosphate ⇌ ATP + bicarbonate + propionyl-CoA(4-) in the intracellular. Propanoyl-CoA:carbon-dioxide ligase (ADP-forming) (EC 6.4.1.3), encoded by Mjls_1330.
- H(+) + ADP + phosphate + 3-methylglutaconyl-CoA ⇌ ATP + 3-methylbut-2-enoyl-CoA + bicarbonate in the intracellular. 3-Methylcrotonoyl-CoA:carbon-dioxide ligase (ADP-forming) (EC 6.4.1.4), encoded by Mjls_3636.
- H2O + 3-methylbut-2-enoyl-CoA ⇌ 3-hydroxyisovaleryl-CoA in the intracellular. 3-Hydroxyisopentyl-CoA hydro-lyase (EC 4.2.1.17), encoded by Mjls_0606 or Mjls_0918 or Mjls_1004 or Mjls_1006 or Mjls_1752 or Mjls_1839 or Mjls_2071 or Mjls_2482 or Mjls_3628 or Mjls_4150 or Mjls_4299 or Mjls_4386 or Mjls_4387 or Mjls_4689 or Mjls_4812 or Mjls_4875 or Mjls_4990 or Mjls_5010 or Mjls_5068 or Mjls_5367.
- H(+) + isovaleryl-CoA + FAD ⇌ H(+) + FADH2 + 3-methylbut-2-enoyl-CoA in the intracellular. 3-methylbutanoyl-CoA:(acceptor) 2,3-oxidoreductase (EC 1.3.8.4, 1.3.8.7, 1.3.99.10, 1.3.99.3), encoded by Mjls_4147 or Mjls_4228 or Mjls_0088 or Mjls_0202 or Mjls_0203 or Mjls_1573 or Mjls_1880 or Mjls_3197 or Mjls_3747 or Mjls_3752 or Mjls_3756 or Mjls_4077 or Mjls_4155 or Mjls_4685.
- CoA + NAD(+) + (S)-methylmalonate semialdehyde ⇌ NADH(2-) + CO(2) + propionyl-CoA(4-) in the intracellular. (S)-Methylmalonate semialdehyde:NAD+ oxidoreductase (CoA-propanoylating) (EC 1.2.1.27), encoded by Mjls_0337 or Mjls_1091.
- 2 H(+) + (S)-3-methyl-2-oxovalerate + Thiamine diphosphate ⇌ CO(2) + 2-Methyl-1-hydroxybutyl-TPP in the intracellular. R07603 (EC 1.2.4.4), encoded by Mjls_1956 or Mjls_0624 or Mjls_1276.
- H(+) + [Dihydrolipoyllysine-residue (2-methylpropanoyl)transferase] S-(2-methylbutanoyl)dihydrolipoyllysine + Thiamine diphosphate ⇌ 2-Methyl-1-hydroxybutyl-TPP + Enzyme N6-(lipoyl)lysine in the intracellular. R07604 (EC 1.2.4.4), encoded by Mjls_1956 or Mjls_0624 or Mjls_1276.
- H(+) + NADH(2-) + Enzyme N6-(lipoyl)lysine ⇌ dihydrolipoylprotein + NAD(+) in the intracellular. enzyme N6-(dihydrolipoyl)lysine:NAD+ oxidoreductase (EC 1.8.1.4), encoded by Mjls_0624 or Mjls_1276 or Mjls_3324 or Mjls_3571 or Mjls_3572 or Mjls_1956 or Mjls_1119 or Mjls_1120 or Mjls_1121 or Mjls_3373 or Mjls_3629 or Mjls_3630 or Mjls_3631.
- dihydrolipoylprotein + 2-methylbutanoyl-CoA ⇌ CoA + [Dihydrolipoyllysine-residue (2-methylpropanoyl)transferase] S-(2-methylbutanoyl)dihydrolipoyllysine in the intracellular. (S)-2-methylbutanoyl-CoA:enzyme N6-(dihydrolipoyl)lysine S-(2-methylbutanoyl)transferase (EC 2.3.1.168), encoded by Mjls_0624 or Mjls_1276 or Mjls_1956.
- 3-hydroxy-2-isobutyrate + NAD(+) ⇌ H(+) + NADH(2-) + (S)-methylmalonate semialdehyde in the intracellular. 3-Hydroxy-2-methylpropanoate:NAD+ oxidoreductase (EC 1.1.1.31, 1.1.1.35), encoded by Mjls_4875 or Mjls_1089 or MetaCyc_GHV3_1096_MONOMER.
- H2O + NAD(+) + (S)-methylmalonate semialdehyde ⇌ 2 H(+) + NADH(2-) + methylmalonate(2-) in the intracellular. (S)-Methylmalonate semialdehyde:NAD+ oxidoreductase (EC 1.2.1.3), encoded by Mjls_0080 or Mjls_0620 or Mjls_1297 or Mjls_4776 or Mjls_4961.
- H(+) + NADH(2-) + 2-methylacetoacetyl-CoA(4-) ⇌ (2S,3S)-3-hydroxy-2-methylbutanoyl-CoA(4-) + NAD(+) in the intracellular. (2S,3S)-3-hydroxy-2-methylbutanoyl-CoA:NAD+ oxidoreductase (EC 1.1.1.178, 1.1.1.35), encoded by Mjls_4875.
- H2O + 2-methylbut-2-enoyl-CoA ⇌ (2S,3S)-3-hydroxy-2-methylbutanoyl-CoA(4-) in the intracellular. (2S,3S)-3-Hydroxy-2-methylbutanoyl-CoA hydro-liase (EC 4.2.1.17), encoded by Mjls_0606 or Mjls_0918 or Mjls_1004 or Mjls_1006 or Mjls_1752 or Mjls_1839 or Mjls_2071 or Mjls_2482 or Mjls_3628 or Mjls_4150 or Mjls_4299 or Mjls_4386 or Mjls_4387 or Mjls_4689 or Mjls_4812 or Mjls_4875 or Mjls_4990 or Mjls_5010 or Mjls_5068 or Mjls_5367.
- H(+) + NADH(2-) + NH4(+) + 4-methyl-2-oxopentanoate ⇌ L-leucine zwitterion + H2O + NAD(+) in the intracellular. L-leucine:NAD+ oxidoreductase (deaminating) (EC 1.4.1.9), encoded by Mjls_3319.
- 4-methyl-2-oxopentanoate + L-glutamate ⇌ L-leucine zwitterion + 2-oxoglutarate in the intracellular. L-Leucine:2-oxoglutarate aminotransferase (EC 2.6.1.42, 2.6.1.6, 2.6.1.67), encoded by Mjls_3319 or MetaCyc_GHV3_3340_MONOMER.
- 3-methyl-2-oxobutanoate + L-glutamate ⇌ L-valine zwitterion + 2-oxoglutarate in the intracellular. L-Valine:2-oxoglutarate aminotransferase (EC 2.6.1.42, 2.6.1.6), encoded by Mjls_3319 or Mjls_0428 or MetaCyc_GHV3_3340_MONOMER.
- 2-oxoglutarate + L-isoleucine zwitterion ⇌ (S)-3-methyl-2-oxovalerate + L-glutamate in the intracellular. L-Isoleucine:2-oxoglutarate aminotransferase (EC 2.6.1.42, 2.6.1.67), encoded by Mjls_3319 or MetaCyc_GHV3_3340_MONOMER.
- H2O + L-isoleucine zwitterion + dioxygen ⇌ NH4(+) + hydrogen peroxide + (S)-3-methyl-2-oxovalerate in the intracellular. L-Isoleucine:oxygen oxidoreductase (deaminating) (EC 1.4.3.2), encoded by Mjls_3319.
- H(+) + NADH(2-) + NH4(+) + 3-methyl-2-oxobutanoate ⇌ L-valine zwitterion + H2O + NAD(+) in the intracellular. L-Valine:NAD+ oxidoreductase(deaminating) (EC 1.4.1.23, 1.4.1.9), encoded by Mjls_0428 or Mjls_3319.
- 2-oxoglutarate + (S)-3-aminoisobutyric acid zwitterion ⇌ L-glutamate + (S)-methylmalonate semialdehyde in the intracellular. L-3-amino-isobutanoate:2-oxoglutarate aminotransferase (EC 2.6.1.22), encoded by Mjls_2313.
- H(+) + [Dihydrolipoyllysine-residue (2-methylpropanoyl)transferase] S-(2-methylpropanoyl)dihydrolipoyllysine + Thiamine diphosphate ⇌ 2-Methyl-1-hydroxypropyl-TPP + Enzyme N6-(lipoyl)lysine in the intracellular. R07600 (EC 1.2.4.4), encoded by Mjls_1956.
- 2 H(+) + 3-methyl-2-oxobutanoate + Thiamine diphosphate ⇌ CO(2) + 2-Methyl-1-hydroxypropyl-TPP in the intracellular. R07599 (EC 1.2.4.4), encoded by Mjls_1956.
- 2 H(+) + 4-methyl-2-oxopentanoate + Thiamine diphosphate ⇌ CO(2) + 3-Methyl-1-hydroxybutyl-TPP in the intracellular. R07601 (EC 1.2.4.4), encoded by Mjls_1956.
- H(+) + [Dihydrolipoyllysine-residue (2-methylpropanoyl)transferase] S-(3-methylbutanoyl)dihydrolipoyllysine + Thiamine diphosphate ⇌ 3-Methyl-1-hydroxybutyl-TPP + Enzyme N6-(lipoyl)lysine in the intracellular. R07602 (EC 1.2.4.4), encoded by Mjls_1956.
- succinyl-CoA(5-) ⇌ (R)-methylmalonyl-CoA(5-) in the intracellular. (R)-Methylmalonyl-CoA CoA-carbonylmutase (EC 5.4.99.2), encoded by Mjls_3133 or Mjls_3134 or Mjls_3811 or Mjls_3812.
- (R)-methylmalonyl-CoA(5-) ⇌ (S)-methylmalonyl-CoA(5-) in the intracellular. Methylmalonyl-CoA epimerase (EC 5.1.99.1), encoded by Mjls_3851.
- H2O + methacrylyl-CoA ⇌ (S)-3-hydroxyisobutyryl-CoA in the intracellular. (S)-3-Hydroxyisobutyryl-CoA hydro-lyase (EC 4.2.1.17), encoded by Mjls_0606 or Mjls_0918 or Mjls_1004 or Mjls_1006 or Mjls_1752 or Mjls_1839 or Mjls_2071 or Mjls_2482 or Mjls_3628 or Mjls_4150 or Mjls_4299 or Mjls_4386 or Mjls_4387 or Mjls_4689 or Mjls_4812 or Mjls_4875 or Mjls_4990 or Mjls_5010 or Mjls_5068 or Mjls_5367.
- AH2 + methacrylyl-CoA ⇌ isobutyryl-CoA + an oxidized electron acceptor in the intracellular. 2-methylpropanoyl-CoA:(acceptor) 2,3-oxidoreductase (EC 1.3.8.1, 1.3.8.7, 1.3.99.-, 1.3.99.12), encoded by Mjls_0088 or Mjls_0202 or Mjls_0203 or Mjls_1573 or Mjls_1880 or Mjls_3197 or Mjls_3747 or Mjls_3752 or Mjls_3756 or Mjls_4077 or Mjls_4155 or Mjls_4685 or Mjls_0171.
- AH2 + 2-methylbut-2-enoyl-CoA ⇌ 2-methylbutanoyl-CoA + an oxidized electron acceptor in the intracellular. (S)-2-methylbutanoyl-CoA:acceptor 2,3-oxidoreductase (EC 1.3.8.1, 1.3.8.7, 1.3.99.12, 1.3.99.2, 1.3.99.3), encoded by Mjls_0088 or Mjls_0202 or Mjls_0203 or Mjls_1573 or Mjls_1880 or Mjls_3197 or Mjls_3747 or Mjls_3752 or Mjls_3756 or Mjls_4077 or Mjls_4155 or Mjls_4685 or Mjls_0171.